De Novo Triacylglycerol Biosynthesis TG(14:1(9Z)/22:5(7Z,10Z,13Z,16Z,19Z)/20:5(5Z,8Z,11Z,14Z,17Z)) (SMP0154399, PW156068)

Organism: Bos taurus
Category: Metabolite Pathway / Metabolic
Propagated by homology from SMP0021157

Description
A triglyceride (TG, triacylglycerol, TAG, or triacylglyceride) is an ester derived from glycerol and three fatty acids. Triglycerides are the main constituents of body fat in humans and other animals, as well as vegetable fat. They are also present in the blood to enable the bidirectional transference of adipose fat and blood glucose from the liver, and are a major component of human skin oils. (Wikipedia) De novo biosynthesis of triglycerides is also known as the phosphatidic acid pathway, and it is mainly associated with the liver and adipose tissue. All membrane-localized enzymes are coloured dark green in the image. First, dihydroxyacetone phosphate (or glycerone phosphate) from glycolysis is used by the cytosolic enzyme glycerol-3-phosphate dehydrogenase [NAD(+)] to synthesize sn-glycerol 3-phosphate. Second, the mitochondrial outer membrane enzyme glycerol-3-phosphate acyltransferase esterifies an acyl-group to the sn-1 position of sn-glycerol 3-phosphate to form 1-acyl-sn-glycerol 3-phosphate (lysophosphatidic acid or LPA). The next three steps are localized to the endoplasmic reticulum membrane. The enzyme 1-acyl-sn-glycerol-3-phosphate acyltransferase converts LPA into phosphatidic acid (1,2-diacyl-sn-glycerol 3-phosphate) by esterifying an acyl-group to the sn-2 position of the glycerol backbone. Next, magnesium-dependent phosphatidate phosphatase catalyzes the conversion of phosphatidic acid into diacylglycerol. Last, the enzyme diacylglycerol O-acyltransferase synthesizes triacylglycerol from diacylglycerol and a fatty acyl-CoA.

Reactions among these elements
1. Dihydroxyacetone phosphate + NADH => Glycerol 3-phosphate + NAD; enzyme: Glycerol-3-phosphate dehydrogenase [NAD(+)], cytoplasmic (GPD1)
2. Myristoleoyl-CoA + Glycerol 3-phosphate => Coenzyme A + LysoPA(14:1(9Z)/0:0); enzyme: Glycerol-3-phosphate acyltransferase (GNPAT)
3. LysoPA(14:1(9Z)/0:0) + Clupanodonoyl-CoA => Coenzyme A + PA(14:1(9Z)/22:5(7Z,10Z,13Z,16Z,19Z)); enzyme: 1-Acyl-sn-glycerol-3-phosphate acyltransferase (AGPAT1)
4. PA(14:1(9Z)/22:5(7Z,10Z,13Z,16Z,19Z)) + Water => DG(14:1(9Z)/22:5(7Z,10Z,13Z,16Z,19Z)/0:0) + Phosphate; enzyme: Phosphatidate phosphatase
5. DG(14:1(9Z)/22:5(7Z,10Z,13Z,16Z,19Z)/0:0) + Eicosapentaenoyl-CoA => TG(14:1(9Z)/22:5(7Z,10Z,13Z,16Z,19Z)/20:5(5Z,8Z,11Z,14Z,17Z)) + Coenzyme A; enzyme: Diacylglycerol O-acyltransferase

Proteins
Glycerol-3-phosphate dehydrogenase [NAD(+)], cytoplasmic (GPD1, Q5EA88)

Metabolites
Clupanodonoyl-CoA; Coenzyme A; DG(14:1(9Z)/22:5(7Z,10Z,13Z,16Z,19Z)/0:0); Dihydroxyacetone phosphate; Eicosapentaenoyl-CoA; Glycerol 3-phosphate; Hydrogen Ion; LysoPA(14:1(9Z)/0:0); Myristoleoyl-CoA; NAD; NADH; PA(14:1(9Z)/22:5(7Z,10Z,13Z,16Z,19Z)); Phosphate; TG(14:1(9Z)/22:5(7Z,10Z,13Z,16Z,19Z)/20:5(5Z,8Z,11Z,14Z,17Z)); Water

References
PMID 16305752, PMID 16276094, PMID 11860120, PMID 19393038, PMID 11827942, PMID 12077321